GCF_000311745_Av (hariszaf/metabolic_toy_model): Valine, leucine and isoleucine degradation
Organism: an organism or community that the file does not name
3 reactions and 4 genes.
The model file names no subsystems; reactions are grouped by the subsystem or pathway that their identifiers have in BiGG, VMH, KEGG or MetaCyc, so a group may be only a fragment of its pathway.

reaction | equation | compartment | EC | gene rule | PMID
ECOAH9ir: 2 Methylprop 2 enoyl CoA  2 Methylbut 2 enoyl CoA | Trans-2-Methylbut-2-enoyl-CoA + H2O → (S)-3-Hydroxy-2-methylbutyryl-CoA | cytosol | 4.2.1.17 | NZ_HE978531_1_37 or NZ_HE978532_1_349 | -
HACD9: 3 hydroxyacyl CoA dehydrogenase  2 Methylacetoacetyl CoA | (S)-3-Hydroxy-2-methylbutyryl-CoA + NAD+ ⇌ 2-Methyl-3-acetoacetyl-CoA + H+ + NADH | cytosol | 1.1.1.178, 1.1.1.35 | NZ_HE978531_1_833 | -
MACCOAT: 2-Methylacetyl-CoA thiolase | 2-Methyl-3-acetoacetyl-CoA + CoA → Acetyl-CoA + Propanoyl-CoA | cytosol | 2.3.1.16, 2.3.1.9 | NZ_HE978531_1_251 | -